seleno-amino acid detoxification and volatilization III in an organism or community that the file does not name
Subsystem of gapseq_com (YunliEricHsieh/IMIC), a genome-scale metabolic model of an organism or community that the file does not name. It holds 6 reactions and 6 genes.
The model file names no subsystems; reactions are grouped by the subsystem or pathway that their identifiers have in BiGG, VMH, KEGG or MetaCyc, so a group may be only a fragment of its pathway.

- L-Methionine-c0 + H2O-c0 → 2-Oxobutyrate-c0 + MTTL-c0 + NH3-c0 in the c 8. L-methionine methanethiol-lyase (deaminating;2-oxobutanoate-forming), encoded by HLX50_20955 and HLX50_20960.
- Methaneselenol-c0 + 2-Oxobutyrate-c0 + NH3-c0 → Selenomethionine-c0 + H2O-c0 in the c 8. Selenomethionine methanethiol-lyase (deaminating), encoded by HLX50_12235.
- Selenomethionine-c0 + H2O-c0 → Methaneselenol-c0 + 2-Oxobutyrate-c0 + NH3-c0 in the c 8. Selenomethionine methanethiol-lyase (deaminating), encoded by HLX50_09390.
- 2-Aminobut-2-enoate-c0 + H2O-c0 → 2-Oxobutyrate-c0 + NH3-c0 in the c 8. 2-Aminobut-2-enoate aminohydrolase (spontaneous), encoded by HLX50_18905.
- 2-Aminobut-2-enoate-c0 + MTTL-c0 → L-Methionine-c0 in the c 8. L-methionine methanethiol-lyase, encoded by HLX50_09390.
- L-Methionine-c0 → 2-Aminobut-2-enoate-c0 + MTTL-c0 in the c 8. L-methionine methanethiol-lyase, encoded by HLX50_12035.

Genes: HLX50_20955, HLX50_20960, HLX50_09390, HLX50_18905, HLX50_12035, HLX50_12235